Path2Models BMID000000141548: Biotin metabolism
Organism: Mycobacterium smegmatis (strain ATCC 700084 / mc(2)155)
13 reactions and 22 genes.
The model assigns no subsystems; reactions are grouped by the KEGG pathway of their KEGG reaction, so a group may be only a fragment of its pathway. Arrows are two-way because the pipeline did not curate directions.

- H(+) + AMP + Holo-[carboxylase] <-> biotinyl-5'-AMP + Apo-[carboxylase] in the intracellular. Biotinyl-5'-AMP:apo-[carboxylase] ligase (AMP-forming) (EC 6.3.4.10, 6.3.4.11, 6.3.4.15, 6.3.4.9), encoded by MSMEG_1822.
- H(+) + ATP + biotin <-> diphosphate(3-) + biotinyl-5'-AMP in the intracellular. biotin:CoA ligase (AMP-forming) (EC 6.2.1.11, 6.3.4.10, 6.3.4.11, 6.3.4.15, 6.3.4.9), encoded by MSMEG_1822.
- 2 H(+) + dethiobiotin(1-) + 2 S-adenosyl-L-methionine + 2 e(-) + a sulfur acceptor <-> biotin + 2 5'-deoxyadenosine + 2 L-methionine zwitterion in the intracellular. dethiobiotin:sulfur sulfurtransferase (EC 2.8.1.6), encoded by MSMEG_3194.
- H2O + biotin + NADP(+) <-> H(+) + biotinate sulfoxide + NADPH in the intracellular. Biotin sulfoxide reductase (EC 1.-.-.-), encoded by MSMEG_2738.
- 3 H(+) + dethiobiotin(1-) + ADP + phosphate <-> 7,8-diaminononanoate cation + CO(2) + ATP in the intracellular. 7,8-Diaminononanoate:carbon-dioxide cyclo-ligase (EC 6.3.3.3), encoded by MSMEG_3190.
- H(+) + L-alanine zwitterion + pimeloyl-CoA(5-) <-> 8-amino-7-oxononanoic acid zwitterion + CoA + CO(2) in the intracellular. 6-Carboxyhexanoyl-CoA:L-alanine C-carboxyhexanoyltransferase (decarboxylating) (EC 2.3.1.47), encoded by MSMEG_3189.
- 8-amino-7-oxononanoic acid zwitterion + S-adenosyl-L-methionine <-> 7,8-diaminononanoate cation + S-adenosyl-4-methylthio-2-oxobutanoate in the intracellular. S-Adenosyl-L-methionine:8-amino-7-oxononanoate aminotransferase (EC 2.6.1.62), encoded by MSMEG_3188.
- 8-amino-7-oxononanoic acid zwitterion + CO(2) + holo-[acyl-carrier protein] <-> Pimelyl-[acyl-carrier protein] + L-alanine zwitterion in the intracellular. RXN-11484.c (EC 2.3.1.47), encoded by MSMEG_3189.
- CO(2) + holo-[acyl-carrier protein] + 3-Ketopimeloyl-[acp] methyl ester <-> carboxyacetyl-[acyl-carrier protein] + Glutaryl-[acp] methyl ester in the intracellular. glutaryl-[acp]-methyl-ester:malonyl-[acyl-carrier protein] C-acyltransferase (decarboxylating) (EC 2.3.1.179, 2.3.1.41), encoded by MSMEG_1204.
- CO(2) + holo-[acyl-carrier protein] + 3-Ketoglutaryl-[acp] methyl ester <-> carboxyacetyl-[acyl-carrier protein] + Malonyl-[acp] methyl ester in the intracellular. malonyl-[acyl-carrier protein]-methyl-ester:malonyl-[acyl-carrier protein] C-acyltransferase (EC 2.3.1.179, 2.3.1.41), encoded by MSMEG_1204.
- 2 H2O + Holo-[carboxylase] <-> Biocytin + 2 a peptide in the intracellular. R04869 (EC 3.4.-.-), encoded by MSMEG_0302 or MSMEG_4853 or MSMEG_4854.
- H(+) + NADPH + 3-Ketoglutaryl-[acp] methyl ester <-> NADP(+) + 3-Hydroxyglutaryl-[acp] methyl ester in the intracellular. 3-hydroxyglutaryl-[acp]-methyl-ester:NADP+ oxidoreductase (EC 1.1.1.100), encoded by MSMEG_0269 or MSMEG_0372 or MSMEG_0715 or MSMEG_0779 or MSMEG_2206 or MSMEG_2536 or MSMEG_3823 or MSMEG_4163 or MSMEG_4169 or MSMEG_4835 or MSMEG_5858 or MSMEG_6011.
- H(+) + NADPH + 3-Ketopimeloyl-[acp] methyl ester <-> NADP(+) + 3-Hydroxypimeloyl-[acp] methyl ester in the intracellular. 3-hydroxypimeloyl-[acp]-methyl-ester:NADP+ oxidoreductase (EC 1.1.1.100), encoded by MSMEG_0269 or MSMEG_0372 or MSMEG_0715 or MSMEG_0779 or MSMEG_2206 or MSMEG_2536 or MSMEG_3823 or MSMEG_4163 or MSMEG_4169 or MSMEG_4835 or MSMEG_5858 or MSMEG_6011.

Genes: MSMEG_1822, MSMEG_3194, MSMEG_3190, MSMEG_3188, MSMEG_0302, MSMEG_4853, MSMEG_4854, MSMEG_3189, MSMEG_0269, MSMEG_0372, MSMEG_0715, MSMEG_0779, MSMEG_2206, MSMEG_2536, MSMEG_3823, MSMEG_4163, MSMEG_4169, MSMEG_4835, MSMEG_5858, MSMEG_6011, MSMEG_1204, MSMEG_2738